Synthesis and degradation of ketone bodies in Streptococcus intermedius (strain JTH08)
Subsystem of Path2Models BMID000000142438, a genome-scale metabolic model of Streptococcus intermedius (strain JTH08). It holds 1 reaction and 1 gene.
The model assigns no subsystems; reactions are grouped by the KEGG pathway of their KEGG reaction, so a group may be only a fragment of its pathway. Arrows are two-way because the pipeline did not curate directions.

reaction | equation | compartment | EC | gene rule | PMID
MNXR2982_i: acetyl-CoA:acetoacetyl-CoA C-acetyltransferase (thioester-hydrolysing, carboxymethyl-forming) | H(+) + CoA + (3S)-3-hydroxy-3-methylglutaryl-CoA(5-) <=> acetoacetyl-CoA(4-) + H2O + acetyl-CoA(4-) | intracellular | 2.3.3.10, 4.1.3.5 | SCIM_0186 | -